preQ0 biosynthesis in an organism or community that the file does not name
Subsystem of GCA_000297775.1 (dienerlab/2026_strain_course), a genome-scale metabolic model of an organism or community that the file does not name. It holds 5 reactions and 1 gene.

- H2O + GTP → 2 H+ + Formate + 7,8-Dihydroneopterin 3'-triphosphate in the cytosol. GTP 7,8-8,9-dihydrolase (EC 3.5.4.16), encoded by JH815514_1_316. KEGG R00424; MetaNetX MNXR100453.
- H2O + Formamidopyrimidine nucleoside triphosphate ⇌ H+ + Formate + 2,5-Diaminopyrimidine nucleoside triphosphate in the cytosol. formamidopyrimidine nucleoside triphosphate amidohydrolase (EC 3.5.4.16), encoded by JH815514_1_316. MetaNetX MNXR105382.
- 2,5-Diaminopyrimidine nucleoside triphosphate ⇌ 2,5-Diamino-6-(5'-triphosphoryl-3',4'-trihydroxy-2'-oxopentyl)- amino-4-oxopyrimidine in the cytosol. 2,5-Diaminopyrimidine nucleoside triphosphate mutase (EC 3.5.4.16), encoded by JH815514_1_316. KEGG R05048; MetaNetX MNXR105383.
- 2,5-Diamino-6-(5'-triphosphoryl-3',4'-trihydroxy-2'-oxopentyl)- amino-4-oxopyrimidine → H2O + 7,8-Dihydroneopterin 3'-triphosphate in the cytosol. 2-Amino-4-hydroxy-6-(erythro-1,2,3-trihydroxypropyl) dihydropteridine triphosphate hydrolase (EC 3.5.4.16), encoded by JH815514_1_316. KEGG R04639; MetaNetX MNXR105370.
- H2O + GTP → H+ + Formamidopyrimidine nucleoside triphosphate in the cytosol. GTP 8,9-hydrolase (EC 3.5.4.16), encoded by JH815514_1_316. MetaNetX MNXR105308.